A KEGG organism pathway
Organism: Salmonella enterica subsp. enterica serovar Heidelberg B182 (Prokaryotes > Bacteria > Enterobacteria > Salmonella)
Genes are placed on KEGG's reference pathway by orthology. The organism may not use every step.

[Reaction sequence 1]
(1) beta-D-Glucose 6-phosphate => D-Glucono-1,5-lactone 6-phosphate. beta-D-Glucose 6-phosphate + NADP+ <=> D-Glucono-1,5-lactone 6-phosphate + NADPH + H+ (R02736, EC 1.1.1.363, 1.1.1.49). Catalysed by glucose-6-phosphate 1-dehydrogenase: SU5_02497. Alternatively: beta-D-Glucose 6-phosphate + NAD+ <=> D-Glucono-1,5-lactone 6-phosphate + NADH + H+ (R10907, EC 1.1.1.363). Catalysed by glucose-6-phosphate 1-dehydrogenase: SU5_02497.
(2) D-Glucono-1,5-lactone 6-phosphate => 6-Phospho-D-gluconate. D-Glucono-1,5-lactone 6-phosphate + H2O <=> 6-Phospho-D-gluconate (R02035, EC 3.1.1.31). Catalysed by 6-phosphogluconolactonase: SU5_01457.
(3) 6-Phospho-D-gluconate => D-Ribulose 5-phosphate. 6-Phospho-D-gluconate + NADP+ <=> D-Ribulose 5-phosphate + CO2 + NADPH + H+ (R01528, EC 1.1.1.44). Catalysed by 6-phosphogluconate dehydrogenase: SU5_02675. Alternatively: 6-Phospho-D-gluconate + NAD+ <=> D-Ribulose 5-phosphate + CO2 + NADH + H+ (R10221, EC 1.1.1.343). Catalysed by 6-phosphogluconate dehydrogenase: SU5_02675.
(4) D-Ribulose 5-phosphate <=> D-Xylulose 5-phosphate (R01529, EC 5.1.3.1). Catalysed by ribulose-phosphate 3-epimerase: SU5_0177, SU5_03526, SU5_03958.
(5) From the product of step 3: D-Ribulose 5-phosphate <=> D-Ribose 5-phosphate. D-Ribose 5-phosphate <=> D-Ribulose 5-phosphate (R01056, EC 5.3.1.6). Catalysed by ribose 5-phosphate isomerase A: SU5_03564; ribose 5-phosphate isomerase B: SU5_03531.
(6) D-Ribose 5-phosphate + D-Xylulose 5-phosphate <=> Sedoheptulose 7-phosphate + D-Glyceraldehyde 3-phosphate. Sedoheptulose 7-phosphate + D-Glyceraldehyde 3-phosphate <=> D-Ribose 5-phosphate + D-Xylulose 5-phosphate (R01641, EC 2.2.1.1). Catalysed by transketolase: SU5_02934, SU5_02935, SU5_03074, SU5_03577.
(7) Sedoheptulose 7-phosphate + D-Glyceraldehyde 3-phosphate <=> D-Erythrose 4-phosphate + D-Fructose 6-phosphate (R08575, EC 2.2.1.2). Catalysed by transaldolase: SU5_0644, SU5_03073.
(8) D-Erythrose 4-phosphate + D-Xylulose 5-phosphate <=> D-Fructose 6-phosphate + D-Glyceraldehyde 3-phosphate. D-Fructose 6-phosphate + D-Glyceraldehyde 3-phosphate <=> D-Erythrose 4-phosphate + D-Xylulose 5-phosphate (R01067, EC 2.2.1.1). Catalysed by transketolase: SU5_02934, SU5_02935, SU5_03074, SU5_03577.
(9) D-Fructose 6-phosphate <=> alpha-D-Glucose 6-phosphate. alpha-D-Glucose 6-phosphate <=> D-Fructose 6-phosphate (R13199, EC 5.3.1.9). Catalysed by glucose-6-phosphate isomerase: SU5_0297; glucose-6-phosphate isomerase, archaeal: SU5_03245.
(10) alpha-D-Glucose 6-phosphate <=> beta-D-Glucose 6-phosphate (R02739, EC 5.3.1.9). Catalysed by glucose-6-phosphate isomerase: SU5_0297; glucose-6-phosphate isomerase, archaeal: SU5_03245.

[Reaction sequence 2]
(1) D-Ribulose 5-phosphate + Formaldehyde <=> D-arabino-Hex-3-ulose 6-phosphate (R05338, EC 4.1.2.43). Catalysed by 3-hexulose-6-phosphate synthase: SU5_03243.
(2) D-arabino-Hex-3-ulose 6-phosphate <=> D-Fructose 6-phosphate (R05339, EC 5.3.1.27). Catalysed by 6-phospho-3-hexuloisomerase: SU5_03244, SU5_03524.
(3) D-Fructose 6-phosphate => D-Fructose 1,6-bisphosphate. ATP + D-Fructose 6-phosphate <=> ADP + D-Fructose 1,6-bisphosphate (R00756, EC 2.7.1.11). Catalysed by 6-phosphofructokinase 1: SU5_0160; 6-phosphofructokinase 2: SU5_01945.
(4) D-Fructose 1,6-bisphosphate <=> D-Glyceraldehyde 3-phosphate. D-Fructose 1,6-bisphosphate <=> Glycerone phosphate + D-Glyceraldehyde 3-phosphate (R01068, EC 4.1.2.13). Catalysed by fructose-bisphosphate aldolase, class II: SU5_03569; fructose-bisphosphate aldolase, class I: SU5_02734.

[Reaction sequence 3]
(1) beta-D-Glucose 6-phosphate => D-Glucono-1,5-lactone 6-phosphate. Reaction R02736 (SU5_02497), as in step 1 of reaction sequence 1.
(2) D-Glucono-1,5-lactone 6-phosphate => 6-Phospho-D-gluconate. Reaction R02035 (SU5_01457), as in step 2 of reaction sequence 1.
(3) 6-Phospho-D-gluconate => 2-Dehydro-3-deoxy-6-phospho-D-gluconate. 6-Phospho-D-gluconate <=> 2-Dehydro-3-deoxy-6-phospho-D-gluconate + H2O (R02036, EC 4.2.1.12). Catalysed by phosphogluconate dehydratase: SU5_02496.
(4) 2-Dehydro-3-deoxy-6-phospho-D-gluconate <=> D-Glyceraldehyde 3-phosphate + Pyruvate (R05605, EC 4.1.2.14). Catalysed by 2-dehydro-3-deoxyphosphogluconate aldolase / (4S)-4-hydroxy-2-oxoglutarate aldolase: SU5_02495; 2-dehydro-3-deoxy-phosphogluconate aldolase: SU5_04243.

[Further reactions]
  D-Ribose 5-phosphate <=> 5-Phospho-alpha-D-ribose 1-diphosphate. ATP + D-Ribose 5-phosphate <=> AMP + 5-Phospho-alpha-D-ribose 1-diphosphate (R01049, EC 2.7.6.1). Catalysed by ribose-phosphate pyrophosphokinase: SU5_02384.
  2-Dehydro-3-deoxy-D-gluconate => 2-Dehydro-3-deoxy-6-phospho-D-gluconate. ATP + 2-Dehydro-3-deoxy-D-gluconate <=> ADP + 2-Dehydro-3-deoxy-6-phospho-D-gluconate (R01541, EC 2.7.1.45). Catalysed by 2-dehydro-3-deoxygluconokinase: SU5_04086.
  D-Fructose 1,6-bisphosphate => D-Fructose 6-phosphate. D-Fructose 1,6-bisphosphate + H2O <=> D-Fructose 6-phosphate + Orthophosphate (R00762, EC 3.1.3.11). Catalysed by fructose-1,6-bisphosphatase II: SU5_0182; fructose-1,6-bisphosphatase I: SU5_0484.
  alpha-D-Glucose 6-phosphate <=> beta-D-Fructose 6-phosphate (R02740, EC 5.3.1.9). Catalysed by glucose-6-phosphate isomerase: SU5_0297; glucose-6-phosphate isomerase, archaeal: SU5_03245.
  D-Gluconic acid => 6-Phospho-D-gluconate. ATP + D-Gluconic acid <=> ADP + 6-Phospho-D-gluconate (R01737, EC 2.7.1.12). Catalysed by gluconokinase: SU5_0533, SU5_04017.
  D-Gluconic acid <=> 2-Keto-D-gluconic acid. D-Gluconic acid + NADP+ <=> 2-Keto-D-gluconic acid + NADPH + H+ (R01739, EC 1.1.1.215). Catalysed by glyoxylate/hydroxypyruvate/2-ketogluconate reductase: SU5_04122.
  D-Ribose <=> D-Ribose 5-phosphate. ATP + D-Ribose <=> ADP + D-Ribose 5-phosphate (R01051, EC 2.7.1.15). Catalysed by ribokinase: SU5_011, SU5_04270.
  alpha-D-Ribose 1-phosphate <=> D-Ribose 5-phosphate (R01057, EC 5.4.2.2, 5.4.2.7). Catalysed by phosphoglucomutase: SU5_01382; phosphopentomutase: SU5_0607.
  2-Deoxy-D-ribose 1-phosphate <=> 2-Deoxy-D-ribose 5-phosphate (R02749, EC 5.4.2.7). Catalysed by phosphopentomutase: SU5_0607.
  2-Deoxy-D-ribose 5-phosphate <=> D-Glyceraldehyde 3-phosphate. 2-Deoxy-D-ribose 5-phosphate <=> D-Glyceraldehyde 3-phosphate + Acetaldehyde (R01066, EC 4.1.2.4). Catalysed by deoxyribose-phosphate aldolase: SU5_0605.
  Deoxyribose <=> 2-Deoxy-D-ribose 5-phosphate. 2-Deoxy-D-ribose 5-phosphate + ADP <=> Deoxyribose + ATP (R02750, EC 2.7.1.15, 2.7.1.229). Catalysed by ribokinase: SU5_011, SU5_04270.
  D-Glucose => D-Glucono-1,5-lactone. D-Glucose + Ubiquinone <=> D-Glucono-1,5-lactone + Ubiquinol (R06620, EC 1.1.5.2). Catalysed by quinoprotein glucose dehydrogenase: SU5_0811.
  2-Amino-2-deoxy-D-gluconate => D-Glucosaminate-6-phosphate. 2-Amino-2-deoxy-D-gluconate + Protein N(pi)-phospho-L-histidine <=> D-Glucosaminate-6-phosphate + Protein histidine (R10407, EC 2.7.1.203). Catalysed by D-glucosaminate PTS system EIIA component: SU5_04248; D-glucosaminate PTS system EIIB component: SU5_04247; D-glucosaminate PTS system EIIC component: SU5_04246; D-glucosaminate PTS system EIID component: SU5_04245.
  D-Glucosaminate-6-phosphate => 2-Dehydro-3-deoxy-6-phospho-D-gluconate. D-Glucosaminate-6-phosphate <=> 2-Dehydro-3-deoxy-6-phospho-D-gluconate + Ammonia (R10408, EC 4.3.1.29). Catalysed by D-glucosaminate-6-phosphate ammonia-lyase: SU5_04244.

[Compounds on the reference map, across all species]
Pyruvate; D-Glucose; D-Fructose 6-phosphate; D-Ribose 5-phosphate; D-Glyceraldehyde 3-phosphate; 5-Phospho-alpha-D-ribose 1-diphosphate; D-Ribose; 3-Phospho-D-glycerate; D-Glucono-1,5-lactone; D-Ribulose 5-phosphate; 2-Dehydro-3-deoxy-D-gluconate; beta-D-Glucose; D-Xylulose 5-phosphate; D-Gluconic acid; D-Glycerate; D-Erythrose 4-phosphate; 6-Phospho-D-gluconate; D-Fructose 1,6-bisphosphate; D-Glyceraldehyde; alpha-D-Ribose 1-phosphate; 2-Phospho-D-glycerate; alpha-D-Glucose 6-phosphate; 2-Deoxy-D-ribose 1-phosphate; 2-Deoxy-D-ribose 5-phosphate; D-Ribose 1,5-bisphosphate; beta-D-Glucose 6-phosphate; D-Ribulose 1,5-bisphosphate; 6-Phospho-2-dehydro-D-gluconate; D-Glucono-1,5-lactone 6-phosphate; Deoxyribose; Sedoheptulose; 2-Amino-2-deoxy-D-gluconate; 2-Dehydro-3-deoxy-6-phospho-D-gluconate; Sedoheptulose 7-phosphate; D-arabino-Hex-3-ulose 6-phosphate; 2-Keto-D-gluconic acid; D-Glucosaminate-6-phosphate

The pathway described above: Pentose phosphate pathway - Salmonella enterica subsp. enterica serovar Heidelberg B182
KEGG pathway shb00030
Class: Metabolism > Carbohydrate metabolism

The pentose phosphate pathway is a process of glucose turnover that produces NADPH as reducing equivalents and pentoses as essential parts of nucleotides. There are two different phases in the pathway. One is irreversible oxidative phase in which glucose-6P is converted to ribulose-5P by oxidative decarboxylation, and NADPH is generated. The other is reversible non-oxidative phase in which phosphorylated sugars are interconverted to generate xylulose-5P, ribulose-5P, and ribose-5P. Phosphoribosyl pyrophosphate (PRPP) formed from ribose-5P is an activated compound used in the biosynthesis of histidine and purine/pyrimidine nucleotides. This pathway map also shows the Entner-Doudoroff pathway where 6-P-gluconate is dehydrated and then cleaved into pyruvate and glyceraldehyde-3P.

[Modules complete in this genome]
  Glucuronate degradation, glucuronate => pyruvate + glyceraldehyde-3P (M00061)
  Formaldehyde assimilation, ribulose monophosphate pathway (M00345)
  Pentose phosphate pathway (Pentose phosphate cycle) (M00004)
  PRPP biosynthesis, ribose-5P => PRPP (M00005)
  Pentose phosphate pathway, oxidative phase, glucose-6P => ribulose-5P (M00006)
  Pentose phosphate pathway, non-oxidative phase, fructose-6P => ribose-5P (M00007)
  Entner-Doudoroff pathway, glucose-6P => glyceraldehyde-3P + pyruvate (M00008)
  Pentose phosphate pathway, archaea, fructose-6P => ribose-5P (M00580)

[Related pathways]
  Glycolysis / Gluconeogenesis; Pentose and glucuronate interconversions; Galactose metabolism; Purine metabolism; Pyrimidine metabolism; Histidine metabolism; Glyoxylate and dicarboxylate metabolism; Vitamin B6 metabolism
